AGORA2 Escherichia coli O55 H7 str USDA 5905: Thiamine metabolism
Organism: Escherichia coli O55 H7 str USDA 5905
14 reactions and 14 genes.

1. 4-amino-5-hydroxymethyl-2-methylpyrimidine synthetase
   5-amino-1-(5-phospho-D-ribosyl)imidazole + Water => 4-Amino-5-hydroxymethyl-2-methylpyrimidine + glycolaldehyde + 0.5 O2 + hydrogenphosphate  (cytosol)
   Genes: L241_RS19410

2. hydroxymethylpyrimidine kinase (ATP), EC 2.7.1.49
   4-Amino-5-hydroxymethyl-2-methylpyrimidine + ATP => 4-Amino-2-methyl-5-phosphomethylpyrimidine + ADP + proton  (cytosol)
   Genes: L241_RS13620

3. phosphomethylpyrimidine kinase, EC 2.7.4.7
   4-Amino-2-methyl-5-phosphomethylpyrimidine + ATP => 2-Methyl-4-amino-5-hydroxymethylpyrimidine diphosphate + ADP  (cytosol)
   Genes: 926030.3.392_18.peg

4. thiamine-phosphate diphosphorylase, EC 2.5.1.3
   2-Methyl-4-amino-5-hydroxymethylpyrimidine diphosphate + 4-Methyl-5-(2-phosphoethyl)-thiazole + proton => Diphosphate + Thiamin monophosphate  (cytosol)
   Genes: L241_RS19415

5. Thiamin Phosphatase, EC 3.1.3.1, 3.1.3.100, 3.1.3.2
   Water + Thiamin monophosphate => hydrogenphosphate + Thiamin  (cytosol)

6. thiamine kinase, EC 2.7.1.89
   ATP + Thiamin => ADP + proton + Thiamin monophosphate  (cytosol)
   Genes: L241_RS09925

7. thiamine-phosphate kinase, EC 2.7.4.16
   ATP + Thiamin monophosphate => ADP + Thiamine diphosphate  (cytosol)
   Genes: L241_RS23640

8. Thiamine-phosphate diphosphorylase
   2-Methyl-4-amino-5-hydroxymethylpyrimidine diphosphate + 4-Methyl-5-[2-(phosphonooxy)ethyl]-1,3-thiazole-2-carboxylate + 2 proton <=> Carbon dioxide + Diphosphate + Thiamin monophosphate  (cytosol)
   Genes: 926030.3.2792_5.peg

9. 4-amino-2-methyl-5-phosphomethylpyrimidine synthetase
   5-amino-1-(5-phospho-D-ribosyl)imidazole + Water + Nicotinamide adenine dinucleotide => 4-Amino-2-methyl-5-phosphomethylpyrimidine + 2 Formate + 3 proton + Nicotinamide adenine dinucleotide - reduced  (cytosol)

10. 4-amino-2-methyl-5-phosphomethylpyrimidine synthetase
   5-amino-1-(5-phospho-D-ribosyl)imidazole + S-Adenosyl-L-methionine => 4-Amino-2-methyl-5-phosphomethylpyrimidine + carbon monoxide + 5-Deoxyadenosine + Formate + 2 proton + L-methionine  (cytosol)
   Genes: 926030.3.2793_16.peg

11. hydroxyethylthiazole kinase, EC 2.7.1.50
   4-Methyl-5-(2-hydroxyethyl)-thiazole + ATP => 4-Methyl-5-(2-phosphoethyl)-thiazole + ADP + proton  (cytosol)
   Genes: L241_RS13625

12. tRNA uracil 4-sulfurtransferase
   Adenylyl-[ThiS protein] + S-sulfanylcysteine-[IscS protein] + Nicotinamide adenine dinucleotide phosphate - reduced <=> AMP + HS-[IscS protein] + Nicotinamide adenine dinucleotide phosphate + Thiocarboxy-[ThiS protein]  (cytosol)
   Genes: 926030.3.2324_21.peg

13. Thiazole synthase
   1-deoxy-D-xylulose 5-phosphate + Iminoglycine + Thiocarboxy-[ThiS protein] <=> 2-[(2R,5Z)-2-Carboxy-4-methylthiazol-5(2H)-ylidene]ethyl phosphate + 2 Water + proton + [ThiS protein]  (cytosol)
   Genes: 926030.3.2789.peg

14. thiazole phosphate synthesis
   ATP + L-cysteine + 1-deoxy-D-xylulose 5-phosphate + L-tyrosine => 4-Hydroxy-benzyl alcohol + 4-Methyl-5-(2-phosphoethyl)-thiazole + L-alanine + AMP + Carbon dioxide + Water + proton + Diphosphate  (cytosol)
   Genes: L241_RS19420 and unknown genes and L241_RS19430 and unknown gene and L241_RS19425

Genes: L241_RS19410, 926030.3.2793_16.peg, 926030.3.2789.peg, L241_RS13625, L241_RS13620, 926030.3.392_18.peg, 926030.3.2324_21.peg, L241_RS19420, L241_RS19430, L241_RS19425, L241_RS09925, L241_RS23640, L241_RS19415, 926030.3.2792_5.peg